halo_metacycmodel_60 (Halo-GEM): oleate biosynthesis IV (anaerobic)
Organism: an organism that the file does not name
4 reactions and 2 genes.

- 7Z-3-oxo-hexadec-7-enoyl-ACPs + NADPH + H+ -> 3R-7Z-3-hydroxy-hexadec-7-enoyl-ACPs + NADP+ in the system. (7Z)-3-oxo-hexadec-7-enoyl-[acp] reductase (EC 1.1.1.100), encoded by g0091.
- 9Z-3-oxo-octadec-9-enoyl-ACPs + NADPH + H+ -> 3R-9Z-3-hydroxy-octadec-9-enoyl-ACPs + NADP+ in the system. (9Z)-3-oxo-octadec-9-enoyl-[acp] reductase (EC 1.1.1.100), encoded by g0091.
- 5Z-3-oxo-tetradec-5-enoyl-ACPs + NADPH + H+ -> 3R-5Z-3-hydroxy-tetradec-5-enoyl-ACPs + NADP+ in the system. (5Z)-3-oxo-tetradec-5-enoyl-[acyl-carrier-protein] reductase (EC 1.1.1.100), encoded by g0091.
- D-3-Hydroxydodecanoyl-[acp] -> (2E)-Dodecenoyl-[acp] + H2O in the system. (3R)-3-hydroxydodecanoyl dehydratase;(R)-3-hydroxydodecanoyl-[acp] dehydratase;(3R)-3-hydroxydodecanoyl-[acyl-carrier protein] dehydratase;(R)3-hydroxydodecanoyl-[acp]-[acyl-carrier protein]hydro-lyase (trans-dodeca-2-enoyl-[acyl-carrier-protein]-forming) (EC 2.3.1.86, 2.3.1.85, 4.2.1.59), encoded by g2471.